Path2Models BMID000000142703: Fluorobenzoate degradation
Organism: Psychroflexus torquis (strain ATCC 700755 / ACAM 623)
2 reactions and 1 gene.
The model assigns no subsystems; reactions are grouped by the KEGG pathway of their KEGG reaction, so a group may be only a fragment of its pathway. Arrows are two-way because the pipeline did not curate directions.

1. 4-fluoromuconolactone lactonohydrolase (MNXR60665_i), EC 3.1.1.45
   H2O + 4-Fluoromuconolactone <-> 2 H(+) + maleylacetate + fluoride  (intracellular)
   Genes: P700755_000035

2. 5-fluoromuconolactone lactonohydrolase (MNXR60664_i), EC 3.1.1.45
   H2O + 5-Fluoromuconolactone <-> 2 H(+) + maleylacetate + fluoride  (intracellular)
   Genes: P700755_000035